One subsystem of AGORA2 Escherichia coli DEC12C, a genome-scale metabolic model of Escherichia coli DEC12C, version 2.01: 4 reactions and 2 genes.

1. Coniferyl aldehyde:NADP oxidoreductase
   Coniferaldehyde + H2O + NADP+ ⇌ Ferulate + 2 H+ + NADPH  (cytosol)
   Genes: WP_000173200.1 or BC87_RS16855

2. Coniferyl aldehyde:NAD oxidoreductase
   Coniferaldehyde + H2O + NAD+ ⇌ Ferulate + 2 H+ + NADH  (cytosol)
   Genes: BC87_RS16855 or WP_000173200.1

3. sinapoyl aldehyde:NADP oxidoreductase
   H2O + NADP+ + Sinapaldehyde ⇌ 2 H+ + NADPH + Sinapate  (cytosol)
   Genes: BC87_RS16855 or WP_000173200.1

4. sinapoyl aldehyde:NAD oxidoreductase
   H2O + NAD+ + Sinapaldehyde ⇌ 2 H+ + NADH + Sinapate  (cytosol)
   Genes: WP_000173200.1 or BC87_RS16855

Subsystem: Phenylpropanoid biosynthesis